The Consensus Genome-Scale Metabolic Model of Yeast (SysBioChalmers/workshops): Carbon metabolism
Organism: Saccharomyces cerevisiae S288C
102 reactions and 106 genes.

reaction | equation | compartment | EC | gene rule | PMID
acetyl-CoA synthetase | acetate + ATP + CoA => acetyl-CoA + AMP + diphosphate | mitochondrion | 6.2.1.1 | ACS1 | -
acetyl-CoA C-acetyltransferase | 2 acetyl-CoA <=> acetoacetyl-CoA + CoA | mitochondrion | 2.3.1.9 | ERG10 | -
citrate synthase | acetyl-CoA + H2O + oxaloacetate => citrate + CoA + H+ | mitochondrion | 2.3.3.1 | CIT1 or CIT3 | -
citrate to cis-aconitate(3-) | citrate <=> cis-aconitate + H2O | mitochondrion | 4.2.1.3 | ACO1 | -
cis-aconitate(3-) to isocitrate | cis-aconitate + H2O <=> isocitrate | mitochondrion | 4.2.1.3 | ACO1 | -
isocitrate dehydrogenase (NAD+) | isocitrate + NAD => 2-oxoglutarate + CO2 + NADH | mitochondrion | 1.1.1.41 | IDH1 and IDH2 | -
L-alanine transaminase | 2-oxoglutarate + L-alanine <=> L-glutamate + pyruvate | mitochondrion | 2.6.1.2 | ALT1 | -
aspartate transaminase | L-glutamate + oxaloacetate => 2-oxoglutarate + L-aspartate | mitochondrion | 2.6.1.1 | AAT1 | -
L-erythro-4-hydroxyglutamate:2-oxoglutarate aminotransferase | 2-oxoglutarate + erythro-4-hydroxy-L-glutamic acid => 4-hydroxy-2-oxoglutarate + L-glutamate | mitochondrion | 2.6.1.1 | AAT1 | -
oxoglutarate dehydrogenase (lipoamide) | 2-oxoglutarate + H+ + lipoamide => CO2 + S(8)-succinyldihydrolipoamide | mitochondrion | 1.2.4.2, 1.8.1.4, 2.3.1.61 | KGD2 and LPD1 and KGD1 | -
oxoglutarate dehydrogenase (dihydrolipoamide S-succinyltransferase) | CoA + S(8)-succinyldihydrolipoamide => dihydrolipoamide + succinyl-CoA | mitochondrion | 1.2.4.2, 1.8.1.4, 2.3.1.61 | KGD2 and LPD1 and KGD1 | -
glycine-cleavage complex (lipoamide) | dihydrolipoamide + NAD => H+ + lipoamide + NADH | mitochondrion | 1.2.4.2, 1.4.4.2, 1.8.1.4, 2.1.2.10, 2.3.1.61 | (GCV3 and GCV1 and LPD1 and GCV2) or (KGD2 and LPD1 and KGD1) | -
glycine-cleavage complex (lipoamide) | H+ + L-glycine + lipoamide => CO2 + S(8)-aminomethyldihydrolipoamide | mitochondrion | 1.4.4.2, 1.8.1.4, 2.1.2.10 | GCV3 and GCV1 and LPD1 and GCV2 | -
glycine-cleavage system (lipoamide) | S(8)-aminomethyldihydrolipoamide + THF => 5,10-methylenetetrahydrofolate + ammonium + dihydrolipoamide | mitochondrion | 1.4.4.2, 1.8.1.4, 2.1.2.10 | GCV3 and GCV1 and LPD1 and GCV2 | -
glycine hydroxymethyltransferase | L-serine + THF <=> 5,10-methylenetetrahydrofolate + H2O + L-glycine | mitochondrion | 2.1.2.1 | SHM1 | -
glycine cleavage system | L-glycine + NAD + THF => 5,10-methylenetetrahydrofolate + ammonium + CO2 + NADH | mitochondrion | 1.4.4.2, 1.8.1.4, 2.1.2.10 | GCV3 and GCV1 and LPD1 and GCV2 | -
glycine-cleavage complex (lipoylprotein) | H+ + L-glycine + lipoylprotein => CO2 + S(8)-aminomethyldihydrolipoylprotein | mitochondrion | 1.4.4.2, 1.8.1.4, 2.1.2.10 | GCV3 and GCV1 and LPD1 and GCV2 | -
glycine-cleavage complex (lipoylprotein) | S(8)-aminomethyldihydrolipoylprotein + THF => 5,10-methylenetetrahydrofolate + ammonium + dihydrolipoylprotein | mitochondrion | 1.4.4.2, 1.8.1.4, 2.1.2.10 | GCV3 and GCV1 and LPD1 and GCV2 | -
glycine-cleavage complex (lipoylprotein) | dihydrolipoylprotein + NAD => H+ + lipoylprotein + NADH | mitochondrion | 1.4.4.2, 1.8.1.4, 2.1.2.10 | GCV3 and GCV1 and LPD1 and GCV2 | -
succinate-CoA ligase (ADP-forming) | ADP + phosphate + succinyl-CoA => ATP + CoA + succinate | mitochondrion | 6.2.1.5 | LSC2 and LSC1 | -
succinate dehydrogenase (ubiquinone-6) | succinate + ubiquinone-6 <=> fumarate + ubiquinol-6 | mitochondrion | 1.3.5.1 | (SDH4 and SDH9 and SDH3 and SDH2) or (SDH4 and SDH3 and SDH1 and SDH2) or (SHH4 and SDH9 and SDH3 and SDH2) | -
fumarase | fumarate + H2O <=> (S)-malate | mitochondrion | 4.2.1.2 | FUM1 | -
malate dehydrogenase | (S)-malate + NAD <=> H+ + NADH + oxaloacetate | mitochondrion | 1.1.1.37 | MDH1 | -
2-methylcitrate synthase | H2O + oxaloacetate + propionyl-CoA => 2-methylcitrate + CoA + H+ | mitochondrion | 2.3.3.1 | CIT3 | -
malic enzyme (NAD) | (S)-malate + NAD => CO2 + NADH + pyruvate | mitochondrion | 1.1.1.38 | MAE1 | -
pyruvate dehydrogenase | CoA + NAD + pyruvate => acetyl-CoA + CO2 + NADH | mitochondrion | 1.2.4.1, 1.8.1.4, 2.3.1.12 | PDB1 and PDA1 and LPD1 and PDX1 and LAT1 | -
malic enzyme (NADP) | (S)-malate + NADP(+) => CO2 + NADPH + pyruvate | mitochondrion | 1.1.1.38 | MAE1 | -
isocitrate dehydrogenase | isocitrate + NADP(+) => 2-oxoglutarate + CO2 + NADPH | mitochondrion | 1.1.1.42 | IDP1 | -
acetyl-CoA synthetase nuclear | acetate + ATP + CoA => acetyl-CoA + AMP + diphosphate | nucleus | 6.2.1.1 | ACS2 | -
aldehyde dehydrogenase (2-methylbutanol, NAD) | 2-methylbutanal + H+ + NADH => 2-methylbutanol + NAD | cytoplasm | 1.1.1.-, 1.1.1.1, 1.1.1.284 | ADH5 or SFA1 or ADH1 | -
aldehyde dehydrogenase (2-phenylethanol, NAD) | H+ + NADH + phenylacetaldehyde => 2-phenylethanol + NAD | cytoplasm | 1.1.1.-, 1.1.1.1, 1.1.1.284 | ADH5 or SFA1 or ADH1 | -
aldehyde dehydrogenase (isoamyl alcohol, NAD) | 3-methylbutanal + H+ + NADH => isoamylol + NAD | cytoplasm | 1.1.1.-, 1.1.1.1, 1.1.1.284 | ADH5 or SFA1 or ADH1 | -
aldehyde dehydrogenase (isobutyl alcohol, NAD) | H+ + isobutyraldehyde + NADH => isobutanol + NAD | cytoplasm | 1.1.1.-, 1.1.1.1, 1.1.1.284 | ADH5 or SFA1 or ADH1 | -
aldehyde dehydrogenase (tryptophol, NAD) | H+ + indol-3-ylacetaldehyde + NADH => NAD + tryptophol | cytoplasm | 1.1.1.-, 1.1.1.1, 1.1.1.284 | ADH5 or SFA1 or ADH1 | -
catalase | 2 hydrogen peroxide => 2 H2O + oxygen | cytoplasm | 1.11.1.6 | CTT1 | -
catalase | 2 hydrogen peroxide => 2 H2O + oxygen | peroxisome | 1.11.1.6 | CTA1 | -
citrate to cis-aconitate(3-), cytoplasmic | citrate <=> cis-aconitate + H2O | cytoplasm | 4.2.1.3 | ACO1 | -
cis-aconitate(3-) to isocitrate | cis-aconitate + H2O <=> isocitrate | cytoplasm | 4.2.1.3 | ACO1 | -
isocitrate dehydrogenase (NADP) | isocitrate + NADP(+) <=> 2-oxoglutarate + CO2 + NADPH | cytoplasm | 1.1.1.42 | IDP2 | -
aspartate transaminase | 2-oxoglutarate + L-aspartate <=> L-glutamate + oxaloacetate | cytoplasm | 2.6.1.1 | AAT2 | -
phosphoserine transaminase | 3-phospho-hydroxypyruvate + L-glutamate => 2-oxoglutarate + 3-phospho-serine | cytoplasm | 2.6.1.52 | SER1 | -
L-erythro-4-hydroxyglutamate:2-oxoglutarate aminotransferase | 2-oxoglutarate + erythro-4-hydroxy-L-glutamic acid => 4-hydroxy-2-oxoglutarate + L-glutamate | cytoplasm | 2.6.1.1 | AAT2 | -
phosphoserine phosphatase (L-serine) | 3-phospho-serine + H2O => L-serine + phosphate | cytoplasm | 3.1.3.3 | SER2 | -
glycine hydroxymethyltransferase | L-serine + THF <=> 5,10-methylenetetrahydrofolate + H2O + L-glycine | cytoplasm | 2.1.2.1 | SHM2 | -
5,10-methylenetetrahydrofolate reductase (NADPH) | 5,10-methylenetetrahydrofolate + 2 H+ + NADPH => 5-methyltetrahydrofolate + NADP(+) | cytoplasm | 1.5.1.20 | MET13 or MET12 | -
glucose 6-phosphate dehydrogenase | D-glucose 6-phosphate + NADP(+) => 6-O-phosphono-D-glucono-1,5-lactone + H+ + NADPH | cytoplasm | 1.1.1.49 | ZWF1 | -
6-phosphogluconolactonase | 6-O-phosphono-D-glucono-1,5-lactone + H2O => 6-phospho-D-gluconate + H+ | cytoplasm | 3.1.1.31 | SOL4 or SOL3 | -
phosphogluconate dehydrogenase | 6-phospho-D-gluconate + NADP(+) => CO2 + D-ribulose 5-phosphate + NADPH | cytoplasm | 1.1.1.44 | GND2 or GND1 | -
ribose-5-phosphate isomerase | D-ribulose 5-phosphate <=> ribose-5-phosphate | cytoplasm | 5.3.1.6 | RKI1 | -
phosphoribosylpyrophosphate synthetase | ATP + ribose-5-phosphate => AMP + H+ + PRPP | cytoplasm | 2.7.6.1 | (PRS1 and PRS2) or (PRS1 and PRS3) or (PRS1 and PRS4) or (PRS2 and PRS5) or (PRS4 and PRS5) | -
transketolase 1 | D-xylulose 5-phosphate + ribose-5-phosphate <=> glyceraldehyde 3-phosphate + sedoheptulose 7-phosphate | cytoplasm | 2.2.1.1 | TKL2 or TKL1 | -
fructose-bisphosphate aldolase | D-fructose 1,6-bisphosphate <=> dihydroxyacetone phosphate + glyceraldehyde 3-phosphate | cytoplasm | 4.1.2.13 | FBA1 | -
D-fructose 1-phosphate D-glyceraldehyde-3-phosphate-lyase | D-fructose 1-phosphate <=> D-glyceraldehyde + dihydroxyacetone phosphate | cytoplasm | 4.1.2.13 | FBA1 | -
sedoheptulose 1,7-bisphosphate D-glyceraldehyde-3-phosphate-lyase | sedoheptulose 1,7-bisphosphate <=> D-erythrose 4-phosphate + dihydroxyacetone phosphate | cytoplasm | 4.1.2.13 | FBA1 | -
transaldolase | glyceraldehyde 3-phosphate + sedoheptulose 7-phosphate <=> D-erythrose 4-phosphate + D-fructose 6-phosphate | cytoplasm | 2.2.1.2 | NQM1 or TAL1 | -
transketolase 2 | D-erythrose 4-phosphate + D-xylulose 5-phosphate <=> D-fructose 6-phosphate + glyceraldehyde 3-phosphate | cytoplasm | 2.2.1.1 | TKL2 or TKL1 | -
glucose-6-phosphate isomerase | D-glucose 6-phosphate <=> D-fructose 6-phosphate | cytoplasm | 5.3.1.9 | PGI1 | -
phosphofructokinase | ATP + D-fructose 6-phosphate => ADP + D-fructose 1,6-bisphosphate + H+ | cytoplasm | 2.7.1.11 | PFK2 or (PFK1 and PFK2) | -
fructose-bisphosphatase | D-fructose 1,6-bisphosphate + H2O => D-fructose 6-phosphate + phosphate | cytoplasm | 3.1.3.11 | FBP1 | -
glyceraldehyde-3-phosphate dehydrogenase | glyceraldehyde 3-phosphate + NAD + phosphate <=> 1,3-bisphospho-D-glycerate + H+ + NADH | cytoplasm | 1.2.1.12 | TDH3 or TDH1 or TDH2 | -
diphosphoglyceromutase | 1,3-bisphospho-D-glycerate <=> 2,3-bisphospho-D-glyceric acid + H+ | cytoplasm | 5.4.2.11 | GPM1 | -
phosphoglycerate kinase | 1,3-bisphospho-D-glycerate + ADP <=> 3-phosphonato-D-glycerate(3-) + ATP | cytoplasm | 2.7.2.3 | PGK1 | -
phosphoglycerate dehydrogenase | 3-phosphonato-D-glycerate(3-) + NAD => 3-phospho-hydroxypyruvate + H+ + NADH | cytoplasm | 1.1.1.399, 1.1.1.95 | SER3 or SER33 | -
phosphoglycerate mutase | 3-phosphonato-D-glycerate(3-) <=> 2-phospho-D-glyceric acid | cytoplasm | 5.4.2.11 | YOR283W or GPM1 | -
enolase | 2-phospho-D-glyceric acid <=> H2O + phosphoenolpyruvate | cytoplasm | 4.2.1.11 | ERR2 or ENO1 or ENO2 or ERR3 or ERR1 | -
pyruvate kinase | ADP + H+ + phosphoenolpyruvate => ATP + pyruvate | cytoplasm | 2.7.1.40 | CDC19 or PYK2 | -
pyruvate carboxylase | ATP + bicarbonate + pyruvate => ADP + H+ + oxaloacetate + phosphate | cytoplasm | 6.4.1.1 | PYC2 or PYC1 | -
malate dehydrogenase, cytoplasmic | (S)-malate + NAD <=> H+ + NADH + oxaloacetate | cytoplasm | 1.1.1.37 | MDH2 | -
phosphoenolpyruvate carboxykinase | ATP + oxaloacetate => ADP + CO2 + phosphoenolpyruvate | cytoplasm | 4.1.1.49 | PCK1 | -
triose-phosphate isomerase | dihydroxyacetone phosphate <=> glyceraldehyde 3-phosphate | cytoplasm | 5.3.1.1 | TPI1 | -
phosphofructokinase (s7p) | ATP + sedoheptulose 7-phosphate => ADP + H+ + sedoheptulose 1,7-bisphosphate | cytoplasm | 2.7.1.11 | PFK2 or (PFK1 and PFK2) | -
sedoheptulose bisphosphatase | sedoheptulose 1,7-bisphosphate => phosphate + sedoheptulose 7-phosphate | cytoplasm | 3.1.3.37 | SHB17 | -
ribulose 5-phosphate 3-epimerase | D-ribulose 5-phosphate <=> D-xylulose 5-phosphate | cytoplasm | 5.1.3.1 | RPE1 | -
L-serine deaminase | L-serine => ammonium + pyruvate | cytoplasm | 4.3.1.17, 4.3.1.19 | CHA1 | -
isocitrate lyase | isocitrate => glyoxylate + succinate | cytoplasm | 4.1.3.1, 4.1.3.30 | ICL1 | -
alanine glyoxylate aminotransferase | glyoxylate + L-alanine => L-glycine + pyruvate | cytoplasm | 2.6.1.44 | AGX1 | -
malate synthase | acetyl-CoA + glyoxylate + H2O => (S)-malate + CoA + H+ | cytoplasm | 2.3.3.9 | DAL7 or MLS1 | -
fumarase, cytoplasmic | fumarate + H2O <=> (S)-malate | cytoplasm | 4.2.1.2 | FUM1 | -
cysteine synthase | hydrogen sulfide + O-acetyl-L-serine => acetate + H+ + L-cysteine | cytoplasm | 2.5.1.47, 2.5.1.49 | MET17 | -
acetyl-CoA synthetase | acetate + ATP + CoA => acetyl-CoA + AMP + diphosphate | cytoplasm | 6.2.1.1 | ACS1 or ACS2 | -
acetyl-CoA C-acetyltransferase | 2 acetyl-CoA <=> acetoacetyl-CoA + CoA | cytoplasm | 2.3.1.9 | ERG10 | -
dihydroxyacetone kinase | ATP + glycerone => ADP + dihydroxyacetone phosphate + H+ | cytoplasm | 2.7.1.28, 2.7.1.29 | DAK2 or DAK1 | -
hexokinase (D-fructose:ATP) | ATP + D-fructose => ADP + D-fructose 6-phosphate + H+ | cytoplasm | 2.7.1.1 | NGK1 or HXK1 or HXK2 | -
hexokinase (D-glucose:ATP) | ATP + D-glucose => ADP + D-glucose 6-phosphate + H+ | cytoplasm | 2.7.1.1, 2.7.1.2 | NGK1 or GLK1 or HXK1 or HXK2 | -
hexokinase (D-mannose:ATP) | ATP + D-mannose => ADP + D-mannose 6-phosphate + H+ | cytoplasm | 2.7.1.1 | NGK1 or HXK1 or HXK2 | -
isocitrate dehydrogenase (NADP+), peroxisomal | isocitrate + NADP(+) => 2-oxoglutarate + CO2 + NADPH | peroxisome | 1.1.1.42 | IDP3 | -
aspartate transaminase | 2-oxoglutarate + L-aspartate <=> L-glutamate + oxaloacetate | peroxisome | 2.6.1.1 | AAT2 | -
tyrosine transaminase | 3-(4-hydroxyphenyl)pyruvate + L-glutamate => 2-oxoglutarate + L-tyrosine | peroxisome | 2.6.1.1 | AAT2 | -
L-erythro-4-hydroxyglutamate:2-oxoglutarate aminotransferase | 2-oxoglutarate + erythro-4-hydroxy-L-glutamic acid => 4-hydroxy-2-oxoglutarate + L-glutamate | peroxisome | 2.6.1.1 | AAT2 | -
citrate synthase, peroxisomal | acetyl-CoA + H2O + oxaloacetate => citrate + CoA + H+ | peroxisome | 2.3.3.16 | CIT2 | -
malate dehydrogenase, peroxisomal | (S)-malate + NAD <=> H+ + NADH + oxaloacetate | peroxisome | 1.1.1.37 | MDH3 | -
itaconate-CoA ligase (ADP-forming) | ATP + CoA + itaconate <=> ADP + itaconyl-CoA + phosphate | mitochondrion | 6.2.1.5 | LSC2 and LSC1 | -
L-threonine deaminase | L-threonine => 2-oxobutanoate + ammonium | cytoplasm | 4.3.1.17, 4.3.1.19 | CHA1 | -
L-threonine deaminase | L-threonine => 2-oxobutanoate + ammonium | mitochondrion | 4.3.1.19 | ILV1 | -
malate synthase | acetyl-CoA + glyoxylate + H2O => (S)-malate + CoA + H+ | peroxisome | 2.3.3.9 | MLS1 | -
methylisocitrate lyase | (2S,3R)-3-hydroxybutane-1,2,3-tricarboxylic acid => pyruvate + succinate | mitochondrion | 4.1.3.30 | ICL2 | -
O-acetylhomoserine (thiol)-lyase | methanethiol + O-acetyl-L-homoserine => acetate + H+ + L-methionine | cytoplasm | 2.5.1.47, 2.5.1.49 | MET17 | -
O-acetylhomoserine (thiol)-lyase | hydrogen sulfide + O-acetyl-L-homoserine => acetate + H+ + L-homocysteine | cytoplasm | 2.5.1.47, 2.5.1.49 | MET17 | -
tetrahydrofolate aminomethyltransferase | 5,10-methenyl-THF + H2O => 5-formyltetrahydrofolic acid + H+ | mitochondrion | 1.4.4.2, 1.8.1.4, 2.1.2.10 | GCV3 and GCV1 and LPD1 and GCV2 | -
formaldehyde dehydrogenase | formaldehyde + glutathione + NAD => H+ + NADH + S-formylglutathione | cytoplasm | 1.1.1.-, 1.1.1.1, 1.1.1.284 | SFA1 | -
S-formylglutathione hydralase | H2O + S-formylglutathione <=> formate + glutathione + H+ | cytoplasm | 3.1.2.12 | YJL068C | -
formate dehydrogenase | formate + NAD => CO2 + NADH | cytoplasm | 1.2.1.2 | FDH1 | -